One subsystem of AGORA2 Stenotrophomonas maltophilia EPM1, a genome-scale metabolic model of Stenotrophomonas maltophilia EPM1, version 2.01: 30 reactions and 40 genes.

1. 2-Hydroxy-3-keto-5-methylthiopentenyl-1-phosphate isomerase, EC 5.3.2.5
   2-Hydroxy-3-keto-5-methylthiopentenyl-1-phosphate → 2,3-diketo-5-methylthio-1-phosphopentane  (cytosol)
   Genes: EPM1_RS11205
   MetaNetX MNXR20759

2. Acireductone Synthase (Homo Sapiens)
   2,3-diketo-5-methylthio-1-phosphopentane + H2O → 1,2-Dihydroxy-5-(Methylthio)Pent-1-En-3-One + H+ + phosphate  (cytosol)
   Genes: EPM1_RS11205
   MetaNetX MNXR71471

3. Acireductone Dixoygenase 1 (Homo Sapiens)
   1,2-Dihydroxy-5-(Methylthio)Pent-1-En-3-One + O2 → 2-keto-4-methylthiobutyrate + Formate + H+  (cytosol)
   Genes: EPM1_RS11200
   MetaNetX MNXR81721

4. 2-keto-4-methylthiobutyrate transamination, EC 2.6.1.5, 2.6.1.57
   2-keto-4-methylthiobutyrate + L-glutamate → 2-Oxoglutarate + L-methionine  (cytosol)
   Genes: EPM1_RS06685
   KEGG R07396; MetaNetX MNXR95923

5. Methionine Adenosyltransferase, EC 2.5.1.6
   ATP + H2O + L-methionine → S-Adenosyl-L-methionine + phosphate + Diphosphate  (cytosol)
   Genes: EPM1_RS17410
   Rhea 21083; KEGG R00177; MetaNetX MNXR101407

6. Methyltransferase, EC 2.1.1.-
   5 Methyltetrahydropteroyltri L glutamate + S-Adenosyl-L-homocysteine + H+ ⇌ S-Adenosyl-L-methionine + Tetrahydropteroyltri L glutamate  (cytosol)
   Genes: EPM1_RS09475 or WP_005413504.1
   MetaNetX MNXR29256

7. S-Adenosyl-L-methionine:myo-inositol 1-O-methyltransferase
   S-Adenosyl-L-methionine + myo-inositol ⇌ 1-O-Methyl-myo-inositol + S-Adenosyl-L-homocysteine + H+  (cytosol)
   Genes: WP_005411686.1

8. Adenosylhomocysteinase, EC 3.3.1.1
   S-Adenosyl-L-homocysteine + H2O ⇌ Adenosine + L-homocysteine  (cytosol)
   Genes: (EPM1_RS11175 or EPM1_RS17430 or WP_005413190.1 or WP_004154241.1) or (WP_005412374.1 or WP_032966811.1 or WP_005413700.1 or EPM1_RS16475)
   MetaNetX MNXR578

9. O-Acetyl-L-homoserine acetate-lyase, EC 2.5.1.49
   O-Acetyl-L-homoserine + Reduced thioredoxin + thiosulfate(2-) ⇌ Acetate + H+ + L-homocysteine + Sulfite + Oxidized thioredoxin  (cytosol)
   Genes: EPM1_RS04495
   MetaNetX MNXR93985

10. cysteine synthase (Thiosulfate), EC 2.5.1.47
   O-Acetyl-L-serine + Reduced thioredoxin + thiosulfate(2-) ⇌ Acetate + L-cysteine + H+ + Sulfite + Oxidized thioredoxin  (cytosol)
   Genes: EPM1_RS04200 or WP_005411112.1 or EPM1_RS02855
   MetaNetX MNXR82091

11. Cysteine Desulfhydrase, EC 4.4.1.1
   L-cysteine + H2O → Hydrogen sulfide + Ammonium + Pyruvate  (cytosol)
   Genes: EPM1_RS18040
   MetaNetX MNXR82085

12. O-acetylhomoserine (thiol)-lyase, EC 2.5.1.49
   O-Acetyl-L-homoserine + Hydrogen sulfide → Acetate + H+ + L-homocysteine  (cytosol)
   Genes: EPM1_RS04495
   MetaNetX MNXR30666

13. Cystathionine Beta-Synthase, EC 4.2.1.22
   L-homocysteine + L-serine → L-cystathionine + H2O  (cytosol)
   Genes: EPM1_RS18045 or EPM1_RS18045
   Rhea 10115; KEGG R01290; MetaNetX MNXR97019

14. Cystathionine G-Lyase, EC 4.4.1.1
   L-cystathionine + H2O → 2-Oxobutanoate + L-cysteine + Ammonium  (cytosol)
   Genes: EPM1_RS18040
   Rhea 14008; KEGG R01001; MetaNetX MNXR97012

15. O-Acetyl-L-homoserine succinate-lyase (adding cysteine), EC 2.5.1.48
   O-Acetyl-L-homoserine + L-cysteine → Acetate + L-cystathionine + H+  (cytosol)
   Genes: EPM1_RS04955
   MetaNetX MNXR79604

16. O-succinylhomoserine lyase reversible, EC 4.2.99.9
   L-cysteine + O-Succinyl-L-homoserine ⇌ L-cystathionine + H+ + Succinate  (cytosol)
   Genes: EPM1_RS04955
   MetaNetX MNXR15065

17. 5-MethyltetrahydrofolateL-homocysteine S-methyltransferase, EC 2.1.1.13
   5-Methyltetrahydrofolate + L-homocysteine ⇌ H+ + L-methionine + 5,6,7,8-Tetrahydrofolate  (cytosol)
   Genes: WP_005413925.1 or EPM1_RS07110 or EPM1_RS07105 or WP_005413924.1
   MetaNetX MNXR3495

18. L-methionine-S-oxide reductase, reversible, EC 1.8.4.13, 1.8.4.14
   L-Methionine Sulfoxide + Reduced thioredoxin ⇌ H2O + L-methionine + Oxidized thioredoxin  (cytosol)
   Genes: EPM1_RS17150 or EPM1_RS18140
   MetaNetX MNXR83306

19. 5 methyltetrahydropteroyltriglutamate homocysteine S methyltransferase, EC 2.1.1.14
   5 Methyltetrahydropteroyltri L glutamate + L-homocysteine → L-methionine + Tetrahydropteroyltri L glutamate  (cytosol)
   Genes: EPM1_RS09475 or WP_005413504.1
   MetaNetX MNXR7613

20. cysteine synthase, EC 2.5.1.47
   O-Acetyl-L-serine + Hydrogen sulfide → Acetate + L-cysteine + H+  (cytosol)
   Genes: EPM1_RS02855 or EPM1_RS04200 or WP_005411112.1
   MetaNetX MNXR30965

21. O-succinylhomoserine lyase (H2S), irreversible, EC 4.2.99.9
   Hydrogen sulfide + O-Succinyl-L-homoserine → H+ + L-homocysteine + Succinate  (cytosol)
   Genes: EPM1_RS04495
   MetaNetX MNXR32404

22. 3-sulfolactate bisulfite-lyase
   3-Sulfolactate ⇌ H+ + Pyruvate + Sulfite  (cytosol)
   Genes: WP_005414533.1 or EPM1_RS02850 or WP_005413203.1 or WP_005413725.1

23. 3-Mercaptopyruvate:Cyanide Sulfurtransferase, EC 2.8.1.2
   3-mercaptopyruvate + Sulfite → Pyruvate + thiosulfate(2-)  (cytosol)
   Genes: EPM1_RS01210 or WP_005414796.1
   Rhea 21743; KEGG R03105

24. S-Adenosyl-L-methionine:Nalpha,Nalpha-dimethyl-L-histidine Nalpha-methyltransferase
   S-Adenosyl-L-methionine + Nalpha,Nalpha-Dimethyl-L-histidine ⇌ S-Adenosyl-L-homocysteine + H+ + Nalpha,Nalpha,Nalpha-Trimethyl-L-histidine  (cytosol)
   Genes: WP_005411686.1

25. S-adenosyl-L-methionine:S-adenosyl-L-methionine 3-amino-3-carboxypropyltransferase
   3 S-Adenosyl-L-methionine ⇌ 3 5-Methylthioadenosine + 4 H+ + Nicotianamine  (cytosol)
   Genes: EPM1_RS02855 or EPM1_RS04200 or WP_005411112.1

26. homoserine O-trans-acetylase, EC 2.3.1.31
   Acetyl-CoA + L-homoserine ⇌ O-Acetyl-L-homoserine + CoA  (cytosol)
   Genes: EPM1_RS06635 or EPM1_RS04950 or WP_005410679.1 or WP_005413993.1
   MetaNetX MNXR3046

27. 3-Mercaptolactate:NAD+ Oxidoreductase, EC 1.1.1.27
   3-Mercaptolactate + NAD+ ⇌ H+ + 3-mercaptopyruvate + NADH  (cytosol)
   Genes: EPM1_RS08080
   MetaNetX MNXR69411

28. 3-Mercaptopyruvate Sulfurtransferase, EC 2.8.1.2
   hydrogen cyanide + 3-mercaptopyruvate → H+ + Pyruvate + thiocyanate  (cytosol)
   Genes: EPM1_RS01210 or WP_005414796.1
   KEGG R03106; MetaNetX MNXR101422

29. O-succinylhomoserine lyase (elimination)
   H2O + O-Succinyl-L-homoserine → 2-Oxobutanoate + H+ + Ammonium + Succinate  (cytosol)
   Genes: EPM1_RS04955

30. L-Serine Ammonia-Lyase Ec:4.3.1.17
   L-serine → Ammonium + Pyruvate  (cytosol)
   Genes: EPM1_RS05550 and EPM1_RS05550
   MetaNetX MNXR84190

Genes: EPM1_RS09475, WP_005413504.1, EPM1_RS11175, EPM1_RS17430, WP_005413190.1, WP_004154241.1, WP_005412374.1, WP_032966811.1, WP_005413700.1, EPM1_RS16475, EPM1_RS04495, WP_005411686.1, EPM1_RS02855, EPM1_RS04200, WP_005411112.1, EPM1_RS18040, EPM1_RS18045, EPM1_RS11200, EPM1_RS11205, EPM1_RS01210, WP_005414796.1, EPM1_RS06635, EPM1_RS04950, WP_005410679.1, WP_005413993.1, EPM1_RS08080, EPM1_RS17410, EPM1_RS04955, EPM1_RS17150, EPM1_RS18140, WP_005413925.1, EPM1_RS07110, EPM1_RS07105, WP_005413924.1, WP_005414533.1, EPM1_RS02850, WP_005413203.1, WP_005413725.1, EPM1_RS06685, EPM1_RS05550

Subsystem: Methionine and cysteine metabolism